# Glycolysis / Gluconeogenesis - Wolbachia endosymbiont of Drosophila yakuba
KEGG pathway wey00010
Organism: Wolbachia endosymbiont of Drosophila yakuba (Prokaryotes > Bacteria > Alphaproteobacteria > Wolbachia)
Genes are placed on KEGG's reference pathway by orthology. The organism may not use every step.
Class: Metabolism > Carbohydrate metabolism

Glycolysis is the process of converting glucose into pyruvate and generating small amounts of ATP (energy) and NADH (reducing power). It is a central pathway that produces important precursor metabolites: six-carbon compounds of glucose-6P and fructose-6P and three-carbon compounds of glycerone-P, glyceraldehyde-3P, glycerate-3P, phosphoenolpyruvate, and pyruvate. Acetyl-CoA, another important precursor metabolite, is produced by oxidative decarboxylation of pyruvate. When the enzyme genes of this pathway are examined in completely sequenced genomes, the reaction steps of three-carbon compounds from glycerone-P to pyruvate form a conserved core module, which is found in almost all organisms and which sometimes contains operon structures in bacterial genomes. Gluconeogenesis is a synthesis pathway of glucose from noncarbohydrate precursors. It is essentially a reversal of glycolysis with minor variations of alternative paths.

Pyruvate oxidation, pyruvate => acetyl-CoA (module M00307, complete in this genome)
(1) Pyruvate + Thiamin diphosphate => 2-(alpha-Hydroxyethyl)thiamine diphosphate. Pyruvate + Thiamin diphosphate <=> 2-(alpha-Hydroxyethyl)thiamine diphosphate + CO2 (R00014, EC 1.2.4.1). Catalysed by pyruvate dehydrogenase E1 component subunit alpha: pdhA (wYak_01320); pyruvate dehydrogenase E1 component subunit beta: wYak_00850.
(2) 2-(alpha-Hydroxyethyl)thiamine diphosphate + Enzyme N6-(lipoyl)lysine <=> [Dihydrolipoyllysine-residue acetyltransferase] S-acetyldihydrolipoyllysine + Thiamin diphosphate (R03270, EC 1.2.4.1). Catalysed by pyruvate dehydrogenase E1 component subunit alpha: pdhA; pyruvate dehydrogenase E1 component subunit beta: wYak_00850.
(3) [Dihydrolipoyllysine-residue acetyltransferase] S-acetyldihydrolipoyllysine <=> Acetyl-CoA + Enzyme N6-(dihydrolipoyl)lysine. Acetyl-CoA + Enzyme N6-(dihydrolipoyl)lysine <=> CoA + [Dihydrolipoyllysine-residue acetyltransferase] S-acetyldihydrolipoyllysine (R02569, EC 2.3.1.12). Catalysed by pyruvate dehydrogenase E2 component (dihydrolipoyllysine-residue acetyltransferase): aceF (wYak_08730).
- Alternative to steps 1-3: Pyruvate => Acetyl-CoA. Pyruvate + CoA + NAD+ <=> Acetyl-CoA + CO2 + NADH + H+ (R00209, EC 1.2.1.104). Catalysed by pyruvate dehydrogenase E1 component subunit alpha: pdhA; pyruvate dehydrogenase E1 component subunit beta: wYak_00850; dihydrolipoyl dehydrogenase: lpdA1 (wYak_02080), lpdA2 (wYak_04920); pyruvate dehydrogenase E2 component (dihydrolipoyllysine-residue acetyltransferase): aceF.
(4) Enzyme N6-(dihydrolipoyl)lysine <=> Enzyme N6-(lipoyl)lysine. Enzyme N6-(dihydrolipoyl)lysine + NAD+ <=> Enzyme N6-(lipoyl)lysine + NADH + H+ (R07618, EC 1.8.1.4). Catalysed by dihydrolipoyl dehydrogenase: lpdA1, lpdA2.

Gluconeogenesis, oxaloacetate => fructose-6P (module M00003, partly present)
(1) Oxaloacetate => Phosphoenolpyruvate. Reaction R00431 or R00726 or R00341. No gene is listed for this step.
(2) Phosphoenolpyruvate <=> 2-Phospho-D-glycerate. 2-Phospho-D-glycerate <=> Phosphoenolpyruvate + H2O (R00658, EC 4.2.1.11). Catalysed by enolase 1/2/3: eno (wYak_00670).
(3) 2-Phospho-D-glycerate <=> 3-Phospho-D-glycerate (R01518, EC 5.4.2.12). Catalysed by 2,3-bisphosphoglycerate-independent phosphoglycerate mutase: pgm (wYak_05920).
(4) 3-Phospho-D-glycerate <=> 3-Phospho-D-glyceroyl phosphate. ATP + 3-Phospho-D-glycerate <=> ADP + 3-Phospho-D-glyceroyl phosphate (R01512, EC 2.7.2.3). Catalysed by phosphoglycerate kinase: pgk (wYak_08430).
(5) 3-Phospho-D-glyceroyl phosphate <=> D-Glyceraldehyde 3-phosphate. D-Glyceraldehyde 3-phosphate + Orthophosphate + NAD+ <=> 3-Phospho-D-glyceroyl phosphate + NADH + H+ (R01061, EC 1.2.1.12). Catalysed by glyceraldehyde 3-phosphate dehydrogenase (phosphorylating): gap (wYak_01050).
(6) D-Glyceraldehyde 3-phosphate <=> Glycerone phosphate (R01015, EC 5.3.1.1). Catalysed by triosephosphate isomerase (TIM): tpiA (wYak_03740).
(7) Glycerone phosphate + D-Glyceraldehyde 3-phosphate <=> D-Fructose 1,6-bisphosphate. D-Fructose 1,6-bisphosphate <=> Glycerone phosphate + D-Glyceraldehyde 3-phosphate (R01068, EC 4.1.2.13). Catalysed by fructose-bisphosphate aldolase, class I: fba (wYak_11470).
(8) D-Fructose 1,6-bisphosphate => D-Fructose 6-phosphate. D-Fructose 1,6-bisphosphate + H2O <=> D-Fructose 6-phosphate + Orthophosphate (R00762, EC 3.1.3.11). Catalysed by fructose-1,6-bisphosphatase II: glpX (wYak_04350).

Further reactions
- Pyruvate <=> Phosphoenolpyruvate. ATP + Pyruvate + Orthophosphate <=> AMP + Phosphoenolpyruvate + Diphosphate (R00206, EC 2.7.9.1). Catalysed by pyruvate, orthophosphate dikinase: ppdK (wYak_04370).

Modules complete in this genome
- Pyruvate oxidation, pyruvate => acetyl-CoA (M00307)
